pairedModel_5D01_Kbase.sbml_AS40_Kbase (ashi198/FBA_analysis): Reactions with no subsystem (part 10 of 13)
Organism: an organism or community that the file does not name
2003 reactions.

- DAHP -> Phosphate + 5 Dehydroquinate in the cytosol_0. 2 Dehydro 3 deoxy D arabino heptonate 7 phosphate phosphate lyase cyclyzing, no gene assigned. PROTEIN_ASSOCIATION:AS40.fsa_assembly.RAST.CDS.3015
- 5 Dehydroquinate -> H2O + 3 Dehydroshikimate in the cytosol_0. 3 Dehydroquinate hydro lyase, no gene assigned. PROTEIN_ASSOCIATION:AS40.fsa_assembly.RAST.CDS.2780
- Pyruvate + dATP <-> H plus + Phosphoenolpyruvate + dADP in the cytosol_0. dATP pyruvate 2 O phosphotransferase, no gene assigned. PROTEIN_ASSOCIATION:AS40.fsa_assembly.RAST.CDS.1338
- Phosphate + N Ribosylnicotinamide <-> H plus + Ribose 1 phosphate + Nicotinamide in the cytosol_0. N Ribosylnicotinamide orthophosphate ribosyltransferase, no gene assigned. PROTEIN_ASSOCIATION:(AS40.fsa_assembly.RAST.CDS.3197 or AS40.fsa_assembly.RAST.CDS.1945)
- H plus + ATP + Cobinamide -> Triphosphate + Adenosyl cobinamide in the cytosol_0. ATP cobinamide Cobeta adenosyltransferase, no gene assigned. PROTEIN_ASSOCIATION:AS40.fsa_assembly.RAST.CDS.2121
- ATP + Adenosyl cobinamide -> H plus + ADP + Adenosyl cobinamide phosphate in the cytosol_0. R05221, no gene assigned. PROTEIN_ASSOCIATION:Unknown
- 2 H plus + O2 + CoproporphyrinogenIII -> 2 CO2 + 2 H2O + ProtoporphyrinogenIX in the cytosol_0. Coproporphyrinogen oxygen oxidoreductasedecarboxylating, no gene assigned. PROTEIN_ASSOCIATION:AS40.fsa_assembly.RAST.CDS.1635
- H plus + ADP + deoxyribose 5 phosphate <-> ATP + Thyminose in the cytosol_0. R02750, no gene assigned. PROTEIN_ASSOCIATION:AS40.fsa_assembly.RAST.CDS.1331
- 3 H2O + H2S + 3 Oxidizedferredoxin <-> 6 H plus + Sulfite + 3 Reducedferredoxin in the cytosol_0. sulphite reductase, no gene assigned. PROTEIN_ASSOCIATION:AS40.fsa_assembly.RAST.CDS.243
- H plus + NADH + 10 methyl trans dodec 2 enoyl ACP -> NAD + 10 methyl dodecanoyl ACP in the cytosol_0. 10 methyl trans dodec 2 enoyl ACP NAD plus oxidoreductase A specific, no gene assigned. PROTEIN_ASSOCIATION:AS40.fsa_assembly.RAST.CDS.3756
- H plus + Glycine + Lipoylprotein -> CO2 + S Aminomethyldihydrolipoylprotein in the cytosol_0. glycine lipoylprotein oxidoreductase decarboxylating and acceptor aminomethylating, no gene assigned. PROTEIN_ASSOCIATION:AS40.fsa_assembly.RAST.CDS.864
- Tetrahydrofolate + S Aminomethyldihydrolipoylprotein -> NH3 + 5 10 Methylenetetrahydrofolate + Dihydrolipolprotein in the cytosol_0. S aminomethyldihydrolipoylprotein 6S tetrahydrofolate aminomethyltransferase ammonia forming, no gene assigned. PROTEIN_ASSOCIATION:(AS40.fsa_assembly.RAST.CDS.3204 and AS40.fsa_assembly.RAST.CDS.1557)
- H2O + 3 Methyl 2 oxobutanoate + 5 10 Methylenetetrahydrofolate <-> Tetrahydrofolate + 2 Dehydropantoate in the cytosol_0. 5 10 Methylenetetrahydrofolate 3 methyl 2 oxobutanoate hydroxymethyltransferase, no gene assigned. PROTEIN_ASSOCIATION:AS40.fsa_assembly.RAST.CDS.2975
- 10 Formyltetrahydrofolate + AICAR <-> Tetrahydrofolate + FAICAR in the cytosol_0. 10 Formyltetrahydrofolate 5 phosphoribosyl 5 amino 4 imidazolecarboxamide formyltransferase, no gene assigned. PROTEIN_ASSOCIATION:AS40.fsa_assembly.RAST.CDS.1706
- 5 Methyltetrahydrofolate + Homocysteine <-> Tetrahydrofolate + L Methionine in the cytosol_0. 5 Methyltetrahydrofolate L homocysteine S methyltransferase, no gene assigned. PROTEIN_ASSOCIATION:(AS40.fsa_assembly.RAST.CDS.235 or AS40.fsa_assembly.RAST.CDS.237)
- H2O + Gly Met <-> Glycine + L Methionine in the cytosol_0. RXN0 6974c, no gene assigned. PROTEIN_ASSOCIATION:AS40.fsa_assembly.RAST.CDS.2322
- H2O + Gly Leu <-> Glycine + L Leucine in the cytosol_0. Gly Leu aminopeptidase, no gene assigned. PROTEIN_ASSOCIATION:AS40.fsa_assembly.RAST.CDS.2322
- H2O + Cys Gly <-> Glycine + L Cysteine in the cytosol_0. L cysteinylglycine dipeptidase, no gene assigned. PROTEIN_ASSOCIATION:AS40.fsa_assembly.RAST.CDS.2322
- ATP + Glycine + 5 Phosphoribosylamine -> H plus + ADP + Phosphate + GAR in the cytosol_0. 5 Phospho D ribosylamine glycine ligase ADP forming, no gene assigned. PROTEIN_ASSOCIATION:AS40.fsa_assembly.RAST.CDS.1268
- 2 L Glutamate + 2 Oxidizedferredoxin <-> 2 H plus + 2 Oxoglutarate + L Glutamine + 2 Reducedferredoxin in the cytosol_0. L glutamate ferredoxin oxidoreductase transaminating, no gene assigned. PROTEIN_ASSOCIATION:AS40.fsa_assembly.RAST.CDS.2681
- 2 Oxoglutarate + L Isoleucine <-> L Glutamate + 3MOP in the cytosol_0. L Isoleucine 2 oxoglutarate aminotransferase, no gene assigned. PROTEIN_ASSOCIATION:AS40.fsa_assembly.RAST.CDS.2131
- D fructose 6 phosphate + L Glutamine <-> L Glutamate + D Glucosamine phosphate in the cytosol_0. L glutamine D fructose 6 phosphate isomerase deaminating, no gene assigned. PROTEIN_ASSOCIATION:AS40.fsa_assembly.RAST.CDS.1379
- 2 Oxoglutarate + L Cysteine <-> L Glutamate + Mercaptopyruvate in the cytosol_0. L Cysteine 2 oxoglutarate aminotransferase, no gene assigned. PROTEIN_ASSOCIATION:(AS40.fsa_assembly.RAST.CDS.226 or AS40.fsa_assembly.RAST.CDS.2305 or AS40.fsa_assembly.RAST.CDS.2012)
- 2 Oxoglutarate + L Tyrosine <-> L Glutamate + p hydroxyphenylpyruvate in the cytosol_0. L tyrosine 2 oxoglutarate aminotransferase, no gene assigned. PROTEIN_ASSOCIATION:((AS40.fsa_assembly.RAST.CDS.2305 or AS40.fsa_assembly.RAST.CDS.226 or AS40.fsa_assembly.RAST.CDS.2012) or AS40.fsa_assembly.RAST.CDS.226 or AS40.fsa_assembly.RAST.CDS.226 or AS40.fsa_assembly.RAST.CDS.3049)
- ATP + L Glutamate + NH3 -> H plus + ADP + Phosphate + L Glutamine in the cytosol_0. L Glutamate ammonia ligase ADP forming, no gene assigned. PROTEIN_ASSOCIATION:(AS40.fsa_assembly.RAST.CDS.152 or AS40.fsa_assembly.RAST.CDS.153)
- ATP + H2O + XMP + L Glutamine -> PPi + 3 H plus + AMP + L Glutamate + GMP in the cytosol_0. Xanthosine 5 phosphate L glutamine amido ligase AMP forming, no gene assigned. PROTEIN_ASSOCIATION:(AS40.fsa_assembly.RAST.CDS.2933 or AS40.fsa_assembly.RAST.CDS.2933)
- H2O + ala L glu L <-> L Glutamate + L Alanine in the cytosol_0. methionyl aminopeptidase, no gene assigned. PROTEIN_ASSOCIATION:AS40.fsa_assembly.RAST.CDS.2322
- NADP + H2O + L Glutamate -> H plus + NADPH + 2 Oxoglutarate + NH3 in the cytosol_0. L Glutamate NADP plus oxidoreductase deaminating, no gene assigned. PROTEIN_ASSOCIATION:((AS40.fsa_assembly.RAST.CDS.87 or AS40.fsa_assembly.RAST.CDS.1349) or AS40.fsa_assembly.RAST.CDS.1013 or (AS40.fsa_assembly.RAST.CDS.2287 or AS40.fsa_assembly.RAST.CDS.3160 or AS40.fsa_assembly.RAST.CDS.2372 or AS40.fsa_assembly.RAST.CDS.546 or AS40.fsa_assembly.RAST.CDS.1012))
- 2 Oxoglutarate + L Aspartate <-> Oxaloacetate + L Glutamate in the cytosol_0. L Aspartate 2 oxoglutarate aminotransferase, no gene assigned. PROTEIN_ASSOCIATION:((AS40.fsa_assembly.RAST.CDS.2305 or AS40.fsa_assembly.RAST.CDS.226 or AS40.fsa_assembly.RAST.CDS.2012) or AS40.fsa_assembly.RAST.CDS.226)
- H2O + GSH <-> L Glutamate + Cys Gly in the cytosol_0. glutathione gamma glutamylaminopeptidase, no gene assigned. PROTEIN_ASSOCIATION:AS40.fsa_assembly.RAST.CDS.2517
- L Glutamine + Chorismate <-> L Glutamate + ADC in the cytosol_0. chorismate L glutamine aminotransferase, no gene assigned. PROTEIN_ASSOCIATION:(AS40.fsa_assembly.RAST.CDS.661 or AS40.fsa_assembly.RAST.CDS.2809)
- 2 Oxoglutarate + L Valine <-> L Glutamate + 3 Methyl 2 oxobutanoate in the cytosol_0. L Valine 2 oxoglutarate aminotransferase, no gene assigned. PROTEIN_ASSOCIATION:AS40.fsa_assembly.RAST.CDS.2131
- 2 Oxoglutarate + L Leucine <-> L Glutamate + 4MOP in the cytosol_0. L Leucine 2 oxoglutarate aminotransferase, no gene assigned. PROTEIN_ASSOCIATION:AS40.fsa_assembly.RAST.CDS.2131
- NADP + 2 L Glutamate -> H plus + NADPH + 2 Oxoglutarate + L Glutamine in the cytosol_0. L Glutamate NADP plus oxidoreductase transaminating, no gene assigned. PROTEIN_ASSOCIATION:(AS40.fsa_assembly.RAST.CDS.1013 and (AS40.fsa_assembly.RAST.CDS.546 or AS40.fsa_assembly.RAST.CDS.1012 or AS40.fsa_assembly.RAST.CDS.2287 or AS40.fsa_assembly.RAST.CDS.3160 or AS40.fsa_assembly.RAST.CDS.2372))
- H plus + 2 Oxoglutarate + Isochorismate -> CO2 + 2 Succinyl 5 enolpyruvyl 6 hydroxy 3 cyclohexene 1 carboxylate in the cytosol_0. 2 succinyl 5 enolpyruvyl 6 hydroxy 3 cyclohexene 1 carboxylate synthase, no gene assigned. PROTEIN_ASSOCIATION:AS40.fsa_assembly.RAST.CDS.2558
- 2 Succinyl 5 enolpyruvyl 6 hydroxy 3 cyclohexene 1 carboxylate -> Pyruvate + SHCHC in the cytosol_0. 2 succinyl 6 hydroxy 2 4 cyclohexadiene 1 carboxylate synthase, no gene assigned. PROTEIN_ASSOCIATION:Unknown
- 4 Hydroxy 2 oxoglutarate <-> Pyruvate + Glyoxalate in the cytosol_0. 4 hydroxy 2 oxoglutarate glyoxylate lyase pyruvate forming, no gene assigned. PROTEIN_ASSOCIATION:((AS40.fsa_assembly.RAST.CDS.3485 or AS40.fsa_assembly.RAST.CDS.1581) and (AS40.fsa_assembly.RAST.CDS.3485 or AS40.fsa_assembly.RAST.CDS.1581))
- H plus + Pyruvate + Glyceraldehyde3 phosphate -> CO2 + 1 deoxy D xylulose5 phosphate in the cytosol_0. 1 Deoxy D xylulose 5 phosphate pyruvate lyase carboxylating, no gene assigned. PROTEIN_ASSOCIATION:AS40.fsa_assembly.RAST.CDS.1455
- 1 deoxy D xylulose5 phosphate + 3 Amino 2 oxopropyl phosphate -> H plus + 2 H2O + Phosphate + Pyridoxine phosphate in the cytosol_0. pyridoxine 5 phosphate synthase, no gene assigned. PROTEIN_ASSOCIATION:AS40.fsa_assembly.RAST.CDS.1847
- 2 H plus + Diisotetradecanoylphosphatidylserine -> CO2 + Diisotetradecanoylphosphatidylethanolamine in the cytosol_0. isotetradecanoyl phosphatidylserine decarboxylase, no gene assigned. PROTEIN_ASSOCIATION:AS40.fsa_assembly.RAST.CDS.707
- H plus + 2 isopropyl 3 oxosuccinate -> CO2 + 4MOP in the cytosol_0. R01652, no gene assigned. PROTEIN_ASSOCIATION:Unknown
- H plus + H2O + Deoxycytidine -> NH3 + Deoxyuridine in the cytosol_0. Deoxycytidine aminohydrolase, no gene assigned. PROTEIN_ASSOCIATION:AS40.fsa_assembly.RAST.CDS.1751
- Phosphate + Deoxyuridine <-> Uracil + deoxyribose 1 phosphate in the cytosol_0. deoxyuridine orthophosphate 2 deoxy D ribosyltransferase, no gene assigned. PROTEIN_ASSOCIATION:(AS40.fsa_assembly.RAST.CDS.3197 or AS40.fsa_assembly.RAST.CDS.1945)
- PRPP + Uracil -> PPi + H plus + UMP in the cytosol_0. UMP diphosphate phospho alpha D ribosyltransferase, no gene assigned. PROTEIN_ASSOCIATION:(AS40.fsa_assembly.RAST.CDS.3738 and AS40.fsa_assembly.RAST.CDS.1271)
- H plus + L Histidine -> CO2 + Histamine in the cytosol_0. L histidine carboxy lyase histamine forming, no gene assigned. PROTEIN_ASSOCIATION:AS40.fsa_assembly.RAST.CDS.2081
- H plus + NADH + 9 methyl trans dec 2 enoyl ACP -> NAD + 9 methyl decanoyl ACP in the cytosol_0. 9 methyl trans dec 2 enoyl ACP NAD plus oxidoreductase A specific, no gene assigned. PROTEIN_ASSOCIATION:AS40.fsa_assembly.RAST.CDS.3756
- H2O + Glycerophosphoserine <-> H plus + L Serine + Glycerol 3 phosphate in the cytosol_0. Glycerophosphodiester phosphodiesterase Glycerophosphoserine, no gene assigned. PROTEIN_ASSOCIATION:(AS40.fsa_assembly.RAST.CDS.48 or AS40.fsa_assembly.RAST.CDS.2580 or AS40.fsa_assembly.RAST.CDS.2581 or AS40.fsa_assembly.RAST.CDS.24 or AS40.fsa_assembly.RAST.CDS.554)
- L Serine + CDP 1 2 diisohexadecanoylglycerol -> 2 H plus + CMP + Diisohexadecanoylphosphatidylserine in the cytosol_0. isohexadecanoyl CDPdiacylglycerol serine O phosphatidyltransferase, no gene assigned. PROTEIN_ASSOCIATION:AS40.fsa_assembly.RAST.CDS.273
- H plus + ATP + dAMP <-> ADP + dADP in the cytosol_0. ATP dAMP phosphotransferase, no gene assigned. PROTEIN_ASSOCIATION:AS40.fsa_assembly.RAST.CDS.1713
- ATP + dADP <-> ADP + dATP in the cytosol_0. ATP dADP phosphotransferase, no gene assigned. PROTEIN_ASSOCIATION:AS40.fsa_assembly.RAST.CDS.692
- 2 H plus + Glycerol 3 phosphate + Tetradecenoyl ACP -> ACP + 1 tetradec 7 enoyl sn glycerol 3 phosphate in the cytosol_0. glycerol 3 phosphate acyltransferase C14 1, no gene assigned. PROTEIN_ASSOCIATION:AS40.fsa_assembly.RAST.CDS.1334
- H plus + NADH + 4 methyl trans pent 2 enoyl ACP -> NAD + 4 methyl pentanoyl ACP in the cytosol_0. 4 methyl trans pent 2 enoyl ACP NAD plus oxidoreductase A specific, no gene assigned. PROTEIN_ASSOCIATION:AS40.fsa_assembly.RAST.CDS.3756
- UDP N acetylglucosamine + 2 NAD + H2O <-> 3 H plus + 2 NADH + UDP N acetyl D glucosaminouronate in the cytosol_0. UDP N acetyl D glucosamine NAD plus 6 oxidoreductase, no gene assigned. PROTEIN_ASSOCIATION:AS40.fsa_assembly.RAST.CDS.3008
- H plus + NADH + 12 methyl trans tridec 2 enoyl ACP -> NAD + 12 methyl tridecanoyl ACP in the cytosol_0. 12 methyl trans tridec 2 enoyl ACP NAD plus oxidoreductase A specific, no gene assigned. PROTEIN_ASSOCIATION:AS40.fsa_assembly.RAST.CDS.3756
- NAD + D Mannonate <-> H plus + NADH + D Fructuronate in the cytosol_0. D Mannonate NAD plus 5 oxidoreductase, no gene assigned. PROTEIN_ASSOCIATION:AS40.fsa_assembly.RAST.CDS.2886
- H plus + NADH + XMP -> IMP + NAD + H2O in the cytosol_0. IMP NAD plus oxidoreductase, no gene assigned. PROTEIN_ASSOCIATION:AS40.fsa_assembly.RAST.CDS.2413
- IMP + H2O -> Phosphate + Inosine in the cytosol_0. Inosine 5 monophosphate phosphohydrolase, no gene assigned. PROTEIN_ASSOCIATION:((AS40.fsa_assembly.RAST.CDS.3764 or AS40.fsa_assembly.RAST.CDS.3765) or AS40.fsa_assembly.RAST.CDS.1770 or AS40.fsa_assembly.RAST.CDS.3230)
- Phosphate + Inosine <-> HYXN + Ribose 1 phosphate in the cytosol_0. inosine phosphate alpha D ribosyltransferase, no gene assigned. PROTEIN_ASSOCIATION:(AS40.fsa_assembly.RAST.CDS.3197 or AS40.fsa_assembly.RAST.CDS.1945)
- Phosphate + Deoxyinosine <-> HYXN + deoxyribose 1 phosphate in the cytosol_0. Deoxyinosine orthophosphate ribosyltransferase, no gene assigned. PROTEIN_ASSOCIATION:(AS40.fsa_assembly.RAST.CDS.1945 or AS40.fsa_assembly.RAST.CDS.3197)
- Phosphate + Deoxyadenosine <-> Adenine + deoxyribose 1 phosphate in the cytosol_0. Deoxyadenosine orthophosphate ribosyltransferase, no gene assigned. PROTEIN_ASSOCIATION:(AS40.fsa_assembly.RAST.CDS.3197 or AS40.fsa_assembly.RAST.CDS.1945)
- Adenosine + Phosphate <-> Ribose 1 phosphate + Adenine in the cytosol_0. Adenosine phosphate alpha D ribosyltransferase, no gene assigned. PROTEIN_ASSOCIATION:(AS40.fsa_assembly.RAST.CDS.3197 or AS40.fsa_assembly.RAST.CDS.1945)
- Phosphate + Guanosine <-> Ribose 1 phosphate + Guanine in the cytosol_0. guanosine phosphate alpha D ribosyltransferase, no gene assigned. PROTEIN_ASSOCIATION:(AS40.fsa_assembly.RAST.CDS.1945 or AS40.fsa_assembly.RAST.CDS.3197)
- PRPP + Guanine -> PPi + H plus + GMP in the cytosol_0. GMP diphosphate 5 phospho alpha D ribosyltransferase, no gene assigned. PROTEIN_ASSOCIATION:AS40.fsa_assembly.RAST.CDS.1713
- H plus + ATP + 5 phosphomevalonate -> ADP + 5 diphosphomevalonate in the cytosol_0. ATP R 5 phosphomevalonate phosphotransferase, no gene assigned. PROTEIN_ASSOCIATION:AS40.fsa_assembly.RAST.CDS.1722
- ATP + 5 diphosphomevalonate -> ADP + CO2 + Phosphate + Isopentenyldiphosphate in the cytosol_0. ATP R 5 diphosphomevalonate carboxy lyase adding ATP isopentenyl diphosphate forming, no gene assigned. PROTEIN_ASSOCIATION:AS40.fsa_assembly.RAST.CDS.1721
- Isopentenyldiphosphate + Farnesyldiphosphate -> PPi + H plus + Geranylgeranyl diphosphate in the cytosol_0. trans trans Farnesyl diphosphate isopentenyl diphosphate farnesyltranstransferase, no gene assigned. PROTEIN_ASSOCIATION:AS40.fsa_assembly.RAST.CDS.948
- Cytidine + dGTP <-> H plus + CMP + dGDP in the cytosol_0. dGTP cytidine 5 phosphotransferase, no gene assigned. PROTEIN_ASSOCIATION:AS40.fsa_assembly.RAST.CDS.498
- NAD + 3 Phosphoglycerate <-> H plus + NADH + 3 Phosphonooxypyruvate in the cytosol_0. 3 Phospho D glycerate NAD plus 2 oxidoreductase, no gene assigned. PROTEIN_ASSOCIATION:(AS40.fsa_assembly.RAST.CDS.2945 or AS40.fsa_assembly.RAST.CDS.317 or AS40.fsa_assembly.RAST.CDS.1022)
- 2 H plus + Dianteisoheptadecanoylphosphatidylserine -> CO2 + Dianteisoheptadecanoylphosphatidylethanolamine in the cytosol_0. anteisoheptadecanoyl phosphatidylserine decarboxylase, no gene assigned. PROTEIN_ASSOCIATION:AS40.fsa_assembly.RAST.CDS.707
- CMP KDO + KDO lipid IVA <-> H plus + CMP + kdo2 lipid iva in the cytosol_0. CMP 3 deoxy D manno oct 2 ulosonate KDO lipid IVA 3 deoxy D manno oct 2 ulosonate transferase, no gene assigned. PROTEIN_ASSOCIATION:AS40.fsa_assembly.RAST.CDS.1671
- H plus + L Aspartate -> CO2 + beta Alanine in the cytosol_0. L aspartate 1 carboxy lyase beta alanine forming, no gene assigned. PROTEIN_ASSOCIATION:AS40.fsa_assembly.RAST.CDS.1375
- 2 H plus + NADH + beta Alanine <-> NAD + H2O + 3 Aminopropanal in the cytosol_0. 3 aminopropanal NAD plus oxidoreductase, no gene assigned. PROTEIN_ASSOCIATION:(AS40.fsa_assembly.RAST.CDS.1989 or AS40.fsa_assembly.RAST.CDS.2973)
- ATP + beta Alanine + Pantoate -> PPi + 2 H plus + AMP + PAN in the cytosol_0. Pantoate beta alanine ligase AMP forming, no gene assigned. PROTEIN_ASSOCIATION:AS40.fsa_assembly.RAST.CDS.1376
- H plus + NADH + 2E Hexadecenoyl acp -> NAD + hexadecanoyl acp in the cytosol_0. Hexadecanoyl acyl carrier protein malonyl CoA C acyltransferasedecarboxylating oxoacyl and enoyl reducing, no gene assigned. PROTEIN_ASSOCIATION:AS40.fsa_assembly.RAST.CDS.3756
- Malonyl acyl carrierprotein + hexadecanoyl acp -> CO2 + ACP + 3 Oxooctodecanoyl ACP in the cytosol_0. 3 Oxooctodecanoyl ACP malonyl acyl carrier protein C acyltransferase decarboxylating, no gene assigned. PROTEIN_ASSOCIATION:AS40.fsa_assembly.RAST.CDS.1335
- H plus + Succinylbenzoyl CoA -> H2O + 1 4 Dihydroxy 2 naphthoyl CoA in the cytosol_0. 4 2 carboxyphenyl 4 oxobutanoyl CoA dehydratase cyclizing, no gene assigned. PROTEIN_ASSOCIATION:AS40.fsa_assembly.RAST.CDS.2700
- 2 H plus + NADH + 2E Tetradecenoyl acp -> NAD + Myristoyl ACP in the cytosol_0. Tetradecanoyl acyl carrier protein malonyl CoA C acyltransferasedecarboxylating oxoacyl and enoyl reducing, no gene assigned. PROTEIN_ASSOCIATION:AS40.fsa_assembly.RAST.CDS.3756
- Myristoyl ACP + Malonyl acyl carrierprotein -> CO2 + ACP + 3 oxohexadecanoyl acp in the cytosol_0. Tetradecanoyl acyl carrier protein malonyl acyl carrier protein C acyltransferase decarboxylating, no gene assigned. PROTEIN_ASSOCIATION:AS40.fsa_assembly.RAST.CDS.1335
- NADP + R 3 hydroxypalmitoyl acyl carrierprotein <-> NADPH + 3 oxohexadecanoyl acp in the cytosol_0. 3R 3 Hydroxypalmitoyl acyl carrier protein NADP plus oxidoreductase, no gene assigned. PROTEIN_ASSOCIATION:AS40.fsa_assembly.RAST.CDS.3035
- Myristoyl ACP + Lauroyl KDO2 lipid IVA -> ACP + kdo2 lipid a in the cytosol_0. R05075, no gene assigned. PROTEIN_ASSOCIATION:Unknown
- 3 H plus + ADP L glycero D manno heptose + kdo2 lipid a -> ADP + heptosyl kdo2 lipidA in the cytosol_0. RXN0 5118c, no gene assigned. PROTEIN_ASSOCIATION:Unknown
- ADP L glycero D manno heptose + heptosyl kdo2 lipidA -> ADP + heptosyl heptosyl kdo2 lipidA in the cytosol_0. RXN0 5061c, no gene assigned. PROTEIN_ASSOCIATION:Unknown
- ATP + heptosyl heptosyl kdo2 lipidA -> 4 H plus + ADP + phospho heptosyl heptosyl kdo2 lipidA in the cytosol_0. LPS heptose kinase I LPS core synthesis, no gene assigned. PROTEIN_ASSOCIATION:Unknown
- H plus + NADH + 14 methyl trans hexa dec 2 enoyl ACP -> NAD + 14 methyl hexa decanoyl ACP in the cytosol_0. 14 methyl trans hexa dec 2 enoyl ACP NAD plus oxidoreductase A specific, no gene assigned. PROTEIN_ASSOCIATION:AS40.fsa_assembly.RAST.CDS.3756
- 2 H plus + Siroheme <-> Sirohydrochlorin + Fe2 plus in the cytosol_0. S Adenosyl L methionine uroporphyrin III C methyltransferase, no gene assigned. PROTEIN_ASSOCIATION:AS40.fsa_assembly.RAST.CDS.241
- H plus + NAD + 2 Fe2 plus <-> NADH + 2 fe3 in the cytosol_0. Fe2 plus NAD plus oxidoreductase, no gene assigned. PROTEIN_ASSOCIATION:Unknown
- NAD + L Threonine <-> H plus + NADH + L 2 Amino acetoacetate in the cytosol_0. L threonine NAD plus oxidoreductase, no gene assigned. PROTEIN_ASSOCIATION:AS40.fsa_assembly.RAST.CDS.81
- NAD + S 3 Hydroxydodecanoyl CoA <-> H plus + NADH + 3 Oxododecanoyl CoA in the cytosol_0. S 3 hydroxydodecanoyl CoA NAD plus oxidoreductase, no gene assigned. PROTEIN_ASSOCIATION:AS40.fsa_assembly.RAST.CDS.2218
- H plus + H2O + Cytidine -> NH3 + Uridine in the cytosol_0. Cytidine aminohydrolase, no gene assigned. PROTEIN_ASSOCIATION:AS40.fsa_assembly.RAST.CDS.1751
- Uridine + TTP -> H plus + UMP + dTDP in the cytosol_0. dTTP uridine 5 phosphotransferase, no gene assigned. PROTEIN_ASSOCIATION:AS40.fsa_assembly.RAST.CDS.498
- NAD + D Mannitol <-> H plus + NADH + D Fructose in the cytosol_0. D Mannitol NAD plus 2 oxidoreductase, no gene assigned. PROTEIN_ASSOCIATION:(AS40.fsa_assembly.RAST.CDS.2242 or AS40.fsa_assembly.RAST.CDS.2244)
- 2 H plus + phosphatidylserine ditetradec 7 enoyl -> CO2 + phosphatidylethanolamine ditetradec 7 enoyl in the cytosol_0. Phosphatidylserine decarboxylase n C14 1, no gene assigned. PROTEIN_ASSOCIATION:AS40.fsa_assembly.RAST.CDS.707
- NADP + dTDP rhamnose <-> H plus + NADPH + dTDP 4 oxo L rhamnose in the cytosol_0. dTDP 6 deoxy L mannose NADP plus 4 oxidoreductase, no gene assigned. PROTEIN_ASSOCIATION:AS40.fsa_assembly.RAST.CDS.1250
- NADP + Dihydrofolate <-> H plus + NADPH + Folate in the cytosol_0. dihydrofolate NADP plus oxidoreductase, no gene assigned. PROTEIN_ASSOCIATION:AS40.fsa_assembly.RAST.CDS.833
- NADP + 2 3 Dihydroxy isovalerate <-> H plus + NADPH + 2 Oxo 3 hydroxyisovalerate in the cytosol_0. 2 3 Dihydroxy 3 methylbutanoate NADP plus oxidoreductase isomerizing, no gene assigned. PROTEIN_ASSOCIATION:AS40.fsa_assembly.RAST.CDS.2165
- H plus + NADH + 4 methyl trans hex 2 enoyl ACP -> NAD + 4 methyl hexanoyl ACP in the cytosol_0. 4 methyl trans hex 2 enoyl ACP NAD plus oxidoreductase A specific, no gene assigned. PROTEIN_ASSOCIATION:AS40.fsa_assembly.RAST.CDS.3756
- H plus + H2O + met L ala L <-> L Alanine + L Methionine in the cytosol_0. methionyl aminopeptidase, no gene assigned. PROTEIN_ASSOCIATION:AS40.fsa_assembly.RAST.CDS.2322
- H2O + ala L asp L <-> L Aspartate + L Alanine in the cytosol_0. RXN0 6975c, no gene assigned. PROTEIN_ASSOCIATION:AS40.fsa_assembly.RAST.CDS.2322
- L Alanine <-> D Alanine in the cytosol_0. alanine racemase, no gene assigned. PROTEIN_ASSOCIATION:(AS40.fsa_assembly.RAST.CDS.1173 or (AS40.fsa_assembly.RAST.CDS.2654 or AS40.fsa_assembly.RAST.CDS.1653))
- H2O + two linked disacharide pentapeptide and tetrapeptide murein units uncrosslinked middle of chain <-> two linked disacharide tetrapeptide murein units uncrosslinked middle of chain + D Alanine in the cytosol_0. murein D D carboxypeptidase murein5p4p periplasm, no gene assigned. PROTEIN_ASSOCIATION:AS40.fsa_assembly.RAST.CDS.3180
- H2O + UDP N acetylmuramoyl L alanyl D gamma glutamyl meso 2 6 diaminopimelate D alanine <-> D Alanine + UDP N acetylmuramoyl L alanyl D gamma glutamyl meso 2 6 diaminopimelate in the cytosol_0. UDP N acetylmuramoyl L alanyl D gamma glutamyl meso 2 6 diaminopimelate D alanine L D carboxypeptidase, no gene assigned. PROTEIN_ASSOCIATION:AS40.fsa_assembly.RAST.CDS.1392
- H2O + Ala <-> 2 D Alanine in the cytosol_0. D Ala D Ala dipeptidase, no gene assigned. PROTEIN_ASSOCIATION:AS40.fsa_assembly.RAST.CDS.523
- ATP + 2 D Alanine -> H plus + ADP + Phosphate + Ala in the cytosol_0. D alanine D alanine ligase ADP forming, no gene assigned. PROTEIN_ASSOCIATION:AS40.fsa_assembly.RAST.CDS.2070
- H plus + NADPH + 2 Oxopropanal <-> NADP + Acetol in the cytosol_0. R02528, no gene assigned. PROTEIN_ASSOCIATION:AS40.fsa_assembly.RAST.CDS.3155
- H2O + NO + Cytochrome c3 plus <-> 2 H plus + Nitrite + Cytochrome c2 plus in the cytosol_0. nitric oxide ferricytochrome c oxidoreductase, no gene assigned. PROTEIN_ASSOCIATION:AS40.fsa_assembly.RAST.CDS.940
- H plus + ATP + UMP <-> ADP + UDP in the cytosol_0. ATP UMP phosphotransferase, no gene assigned. PROTEIN_ASSOCIATION:AS40.fsa_assembly.RAST.CDS.914
- 2 H plus + Glycerol 3 phosphate + Palmitoyl ACP -> ACP + 1 hexadecanoyl sn glycerol 3 phosphate in the cytosol_0. glycerol 3 phosphate acyltransferase C16 0, no gene assigned. PROTEIN_ASSOCIATION:AS40.fsa_assembly.RAST.CDS.1334
- H plus + NADH + 8 methyl trans non 2 enoyl ACP -> NAD + 8 methyl nonanoyl ACP in the cytosol_0. 8 methyl trans non 2 enoyl ACP NAD plus oxidoreductase A specific, no gene assigned. PROTEIN_ASSOCIATION:AS40.fsa_assembly.RAST.CDS.3756
- 2 H plus + phosphatidylserine dioctadec 11 enoyl -> CO2 + phosphatidylethanolamine dioctadec 11 enoyl in the cytosol_0. Phosphatidylserine decarboxylase n C18 1, no gene assigned. PROTEIN_ASSOCIATION:AS40.fsa_assembly.RAST.CDS.707
- H plus + H2O + Guanine -> NH3 + XAN in the cytosol_0. Guanine aminohydrolase, no gene assigned. PROTEIN_ASSOCIATION:AS40.fsa_assembly.RAST.CDS.3122
- Phosphate + Xanthosine <-> Ribose 1 phosphate + XAN in the cytosol_0. Xanthosine orthophosphate ribosyltransferase, no gene assigned. PROTEIN_ASSOCIATION:(AS40.fsa_assembly.RAST.CDS.1945 or AS40.fsa_assembly.RAST.CDS.3197)
- Uridine + dUTP <-> H plus + UMP + dUDP in the cytosol_0. dUTP uridine 5 phosphotransferase, no gene assigned. PROTEIN_ASSOCIATION:AS40.fsa_assembly.RAST.CDS.498
- 4 H plus + UroporphyrinogenIII -> 4 CO2 + CoproporphyrinogenIII in the cytosol_0. Uroporphyrinogen III carboxy lyase, no gene assigned. PROTEIN_ASSOCIATION:AS40.fsa_assembly.RAST.CDS.1638
- 2 S Adenosyl L methionine + CoproporphyrinogenIII -> 2 CO2 + 2 L Methionine + ProtoporphyrinogenIX + 2 5 Deoxyadenosine in the cytosol_0. coproporphyrinogen III S adenosyl L methionine oxidoreductasedecarboxylating, no gene assigned. PROTEIN_ASSOCIATION:AS40.fsa_assembly.RAST.CDS.346
- GTP + S Adenosyl L methionine + Donor H2 <-> H plus + L Methionine + 5 Deoxyadenosine + Acceptor + 8S 3 8 cyclo 7 8 dihydroguanosine 5 triphosphate in the cytosol_0. rxn45425, no gene assigned. PROTEIN_ASSOCIATION:AS40.fsa_assembly.RAST.CDS.2848
- NADPH + S Adenosyl L methionine + L Tyrosine <-> NADP + L Methionine + 5 Deoxyadenosine + Iminoglycine + p Cresol in the cytosol_0. rxn42709, no gene assigned. PROTEIN_ASSOCIATION:AS40.fsa_assembly.RAST.CDS.2468
- H plus + NADH + 2E Hexenoyl acp -> NAD + Hexanoyl ACP in the cytosol_0. Hexanoyl acyl carrier protein malonyl CoA C acyltransferasedecarboxylating oxoacyl and enoyl reducing, no gene assigned. PROTEIN_ASSOCIATION:AS40.fsa_assembly.RAST.CDS.3756
- H plus + Hexanoyl CoA + FAD <-> FADH2 + 2E Hexenoyl CoA in the cytosol_0. Hexanoyl CoA acceptor 2 3 oxidoreductase, no gene assigned. PROTEIN_ASSOCIATION:(AS40.fsa_assembly.RAST.CDS.1955 or AS40.fsa_assembly.RAST.CDS.545)
- S Hydroxyhexanoyl CoA <-> H2O + 2E Hexenoyl CoA in the cytosol_0. S Hydroxyhexanoyl CoA hydro lyase, no gene assigned. PROTEIN_ASSOCIATION:AS40.fsa_assembly.RAST.CDS.1408
- 2 H plus + NADH + 1 Pyrroline 5 carboxylate -> NAD + L Proline in the cytosol_0. L Proline NAD plus 5 oxidoreductase, no gene assigned. PROTEIN_ASSOCIATION:(AS40.fsa_assembly.RAST.CDS.2182 or AS40.fsa_assembly.RAST.CDS.59)
- H plus + NADH + L Glutamate + 2 Aminoadipate 6 semialdehyde -> NAD + H2O + Saccharopine in the cytosol_0. N6 L 1 3 Dicarboxypropyl L lysine NAD plus oxidoreductase, no gene assigned. PROTEIN_ASSOCIATION:AS40.fsa_assembly.RAST.CDS.587
- 10 Formyltetrahydrofolate + GAR <-> H plus + Tetrahydrofolate + N Formyl GAR in the cytosol_0. 10 Formyltetrahydrofolate 5 phosphoribosylglycinamide formyltransferase, no gene assigned. PROTEIN_ASSOCIATION:AS40.fsa_assembly.RAST.CDS.1333
- 2 H plus + Diisoheptadecanoylphosphatidylserine -> CO2 + Diisoheptadecanoylphosphatidylethanolamine in the cytosol_0. isoheptadecanoyl phosphatidylserine decarboxylase, no gene assigned. PROTEIN_ASSOCIATION:AS40.fsa_assembly.RAST.CDS.707
- H plus + UDP N acetylglucosamine + HMA -> ACP + UDP 3 O beta hydroxymyristoyl N acetylglucosamine in the cytosol_0. 3 Hydroxytetradecanoly acyl carrier protein UDP N acetyl glucosamine 3 O 3 hydroxytetradecanoyltransferase, no gene assigned. PROTEIN_ASSOCIATION:(AS40.fsa_assembly.RAST.CDS.3030 or AS40.fsa_assembly.RAST.CDS.1334)
- NAD + Choline <-> H plus + NADH + Betaine aldehyde in the cytosol_0. R08557, no gene assigned. PROTEIN_ASSOCIATION:(AS40.fsa_assembly.RAST.CDS.3598 or AS40.fsa_assembly.RAST.CDS.3163)
- H plus + L Alanine + Pimeloyl CoA -> CoA + CO2 + 8 Amino 7 oxononanoate in the cytosol_0. 6 Carboxyhexanoyl CoA L alanine C carboxyhexanoyltransferase decarboxylating, no gene assigned. PROTEIN_ASSOCIATION:AS40.fsa_assembly.RAST.CDS.1227
- NADP + 2 H2O + 1 Pyrroline 5 carboxylate <-> H plus + NADPH + L Glutamate in the cytosol_0. S 1 pyrroline 5 carboxylate NADP plus oxidoreductase, no gene assigned. PROTEIN_ASSOCIATION:AS40.fsa_assembly.RAST.CDS.196
- L Glutamate <-> D Glutamate in the cytosol_0. glutamate racemase, no gene assigned. PROTEIN_ASSOCIATION:AS40.fsa_assembly.RAST.CDS.1699
- ATP + UDP N acetylmuramoyl L alanine + D Glutamate -> H plus + ADP + Phosphate + UDP N acetylmuramoyl L alanyl D glutamate in the cytosol_0. UDP N acetylmuramoyl L alanine D glutamate ligaseADP forming, no gene assigned. PROTEIN_ASSOCIATION:AS40.fsa_assembly.RAST.CDS.1782
- H plus + NADH + trans octadec 2 enoyl acyl carrier protein <-> NAD + Octadecanoyl ACP in the cytosol_0. enoyl acyl carrier protein reductase NADH n C18 0, no gene assigned. PROTEIN_ASSOCIATION:AS40.fsa_assembly.RAST.CDS.3756
- H plus + ATP + GMP <-> ADP + GDP in the cytosol_0. ATP GMP phosphotransferase, no gene assigned. PROTEIN_ASSOCIATION:AS40.fsa_assembly.RAST.CDS.1038
- H plus + NADPH + n acetylglutamyl phosphate -> NADP + Phosphate + 2 Acetamido 5 oxopentanoate in the cytosol_0. N acetyl L glutamate 5 semialdehyde NADP plus 5 oxidoreductase phosphrylating, no gene assigned. PROTEIN_ASSOCIATION:AS40.fsa_assembly.RAST.CDS.2181
- H plus + NADH + Propanal <-> NAD + Optal in the cytosol_0. Propane 1 3 diol NAD plus 1 oxidoreductase, no gene assigned. PROTEIN_ASSOCIATION:(AS40.fsa_assembly.RAST.CDS.3163 or AS40.fsa_assembly.RAST.CDS.3598)
- 3 H plus + H2O + Allophanate -> 2 CO2 + 2 NH3 in the cytosol_0. urea 1 carboxylate amidohydrolase, no gene assigned. PROTEIN_ASSOCIATION:(AS40.fsa_assembly.RAST.CDS.3384 and AS40.fsa_assembly.RAST.CDS.3383)
- H plus + 1 2 carboxyphenylamino 1 deoxyribulose 5 phosphate -> CO2 + H2O + Indoleglycerol phosphate in the cytosol_0. 1 2 Carboxyphenylamino 1 deoxy D ribulose 5 phosphate carboxy lyasecyclizing, no gene assigned. PROTEIN_ASSOCIATION:AS40.fsa_assembly.RAST.CDS.663
- Indoleglycerol phosphate <-> Glyceraldehyde3 phosphate + indol in the cytosol_0. 1S 2R 1 C indol 3 ylglycerol 3 phosphate D glyceraldehyde 3 phosphate lyase, no gene assigned. PROTEIN_ASSOCIATION:(AS40.fsa_assembly.RAST.CDS.664 and AS40.fsa_assembly.RAST.CDS.666)
- Glyceraldehyde3 phosphate <-> Glycerone phosphate in the cytosol_0. D glyceraldehyde 3 phosphate aldose ketose isomerase, no gene assigned. PROTEIN_ASSOCIATION:AS40.fsa_assembly.RAST.CDS.170
- Sedoheptulose 1 7 bisphosphate <-> Glycerone phosphate + D Erythrose4 phosphate in the cytosol_0. Sedoheptulose 1 7 bisphosphate D glyceraldehyde 3 phosphate lyase, no gene assigned. PROTEIN_ASSOCIATION:AS40.fsa_assembly.RAST.CDS.1812
- D fructose 1 6 bisphosphate <-> Glycerone phosphate + Glyceraldehyde3 phosphate in the cytosol_0. D fructose 1 6 bisphosphate D glyceraldehyde 3 phosphate lyase glycerone phosphate forming, no gene assigned. PROTEIN_ASSOCIATION:AS40.fsa_assembly.RAST.CDS.1812
- D fructose 1 phosphate <-> Glycerone phosphate + D Glyceraldehyde in the cytosol_0. D Fructose 1 phosphate D glyceraldehyde 3 phosphate lyase, no gene assigned. PROTEIN_ASSOCIATION:AS40.fsa_assembly.RAST.CDS.1812
- Glycerone phosphate + Iminoaspartate -> 2 H2O + Phosphate + Quinolinate in the cytosol_0. glycerone phosphate iminosuccinate alkyltransferase cyclizing, no gene assigned. PROTEIN_ASSOCIATION:AS40.fsa_assembly.RAST.CDS.1005
- H2O + Glycerone phosphate -> Phosphate + Glycerone in the cytosol_0. Glycerone phosphate phosphohydrolase, no gene assigned. PROTEIN_ASSOCIATION:AS40.fsa_assembly.RAST.CDS.204
- L Rhamnulose 1 phosphate <-> Glycerone phosphate + L Lactaldehyde in the cytosol_0. L Rhamnulose 1 phosphate lactaldehyde lyase, no gene assigned. PROTEIN_ASSOCIATION:(AS40.fsa_assembly.RAST.CDS.3725 and AS40.fsa_assembly.RAST.CDS.3725)
- NAD + H2O + D Glyceraldehyde -> 2 H plus + NADH + Glycerate in the cytosol_0. D Glyceraldehyde NAD plus oxidoreductase, no gene assigned. PROTEIN_ASSOCIATION:(AS40.fsa_assembly.RAST.CDS.1989 or AS40.fsa_assembly.RAST.CDS.2973)
- H plus + Pyruvate + 2 Oxobutyrate -> CO2 + 2 Aceto 2 hydroxybutanoate in the cytosol_0. pyruvate 2 oxobutanoate acetaldehydetransferase decarboxylating, no gene assigned. PROTEIN_ASSOCIATION:(AS40.fsa_assembly.RAST.CDS.2164 or AS40.fsa_assembly.RAST.CDS.2163)
- H plus + R 4 Phosphopantothenoyl L cysteine -> CO2 + Phosphopantetheine in the cytosol_0. N R 4 Phosphopantothenoyl L cysteine carboxy lyase, no gene assigned. PROTEIN_ASSOCIATION:AS40.fsa_assembly.RAST.CDS.3759
- ATP + Phosphopantetheine -> PPi + Dephospho CoA in the cytosol_0. ATP pantetheine 4 phosphate adenylyltransferase, no gene assigned. PROTEIN_ASSOCIATION:AS40.fsa_assembly.RAST.CDS.2069
- ATP + Dephospho CoA -> H plus + CoA + ADP in the cytosol_0. ATP dephospho CoA 3 phosphotransferase, no gene assigned. PROTEIN_ASSOCIATION:AS40.fsa_assembly.RAST.CDS.3753
- H plus + NADPH + L Glutamyl tRNA Glu <-> NADP + tRNA Glu + L Glutamate1 semialdehyde in the cytosol_0. L glutamate semialdehyde NADP plus oxidoreductaseL glutamyl tRNAGlu forming, no gene assigned. PROTEIN_ASSOCIATION:AS40.fsa_assembly.RAST.CDS.1642
- 5 Aminolevulinate <-> L Glutamate1 semialdehyde in the cytosol_0. S 4 Amino 5 oxopentanoate 4 5 aminomutase, no gene assigned. PROTEIN_ASSOCIATION:AS40.fsa_assembly.RAST.CDS.785
- Lipid IVA + CMP KDO <-> H plus + CMP + KDO lipid IVA in the cytosol_0. CMP 3 deoxy D manno oct 2 ulosonate lipid IVA 3 deoxy D manno oct 2 ulosonate transferase, no gene assigned. PROTEIN_ASSOCIATION:AS40.fsa_assembly.RAST.CDS.1671
- H plus + NADPH + ALCTT <-> NADP + 2 3 Dihydroxy isovalerate in the cytosol_0. 2 3 Dihydroxy 3 methylbutanoate NADP plus oxidoreductase isomerizing, no gene assigned. PROTEIN_ASSOCIATION:AS40.fsa_assembly.RAST.CDS.2165
- 2 3 Dihydroxy isovalerate -> H2O + 3 Methyl 2 oxobutanoate in the cytosol_0. 2 3 Dihydroxy 3 methylbutanoate hydro lyase, no gene assigned. PROTEIN_ASSOCIATION:AS40.fsa_assembly.RAST.CDS.2162
- Acetyl CoA + H2O + 3 Methyl 2 oxobutanoate -> H plus + CoA + 2 Isopropylmalate in the cytosol_0. acetyl CoA 3 methyl 2 oxobutanoate C acetyltransferase thioester hydrolysing carboxymethyl forming, no gene assigned. PROTEIN_ASSOCIATION:AS40.fsa_assembly.RAST.CDS.2193
- NAD + S Hydroxyoctanoyl CoA <-> H plus + NADH + 3 Oxooctanoyl CoA in the cytosol_0. S hydroxyoctanoyl CoA NAD plus oxidoreductase, no gene assigned. PROTEIN_ASSOCIATION:AS40.fsa_assembly.RAST.CDS.2218
- NADP + tetrahydrodipicolinate <-> H plus + NADPH + Dihydrodipicolinate in the cytosol_0. 2 3 4 5 Tetrahydrodipicolinate NADP plus oxidoreductase, no gene assigned. PROTEIN_ASSOCIATION:AS40.fsa_assembly.RAST.CDS.674
- Uridine + ITP <-> H plus + UMP + IDP in the cytosol_0. ITP uridine 5 phosphotransferase, no gene assigned. PROTEIN_ASSOCIATION:AS40.fsa_assembly.RAST.CDS.498
- H plus + NADH + 5 methyl trans hex 2 enoyl ACP -> NAD + 5 methyl hexanoyl ACP in the cytosol_0. 5 methyl trans hex 2 enoyl ACP NAD plus oxidoreductase A specific, no gene assigned. PROTEIN_ASSOCIATION:AS40.fsa_assembly.RAST.CDS.3756
- NADP + Tetrahydrofolate <-> H plus + NADPH + Dihydrofolate in the cytosol_0. 5 6 7 8 tetrahydrofolate NADP plus oxidoreductase, no gene assigned. PROTEIN_ASSOCIATION:AS40.fsa_assembly.RAST.CDS.833
- H plus + NADPH + 3 Ketoglutaryl ACP methyl ester <-> NADP + 3 Hydroxyglutaryl ACP methyl ester in the cytosol_0. 3 oxo glutaryl acp methyl ester reductase, no gene assigned. PROTEIN_ASSOCIATION:AS40.fsa_assembly.RAST.CDS.3035
- 3 Hydroxyglutaryl ACP methyl ester -> H2O + Enoylglutaryl ACP methyl esters in the cytosol_0. RXN 11477c, no gene assigned. PROTEIN_ASSOCIATION:AS40.fsa_assembly.RAST.CDS.3029
- H plus + NADPH + Enoylglutaryl ACP methyl esters <-> NADP + Glutaryl ACP methyl esters in the cytosol_0. RXN 11478c, no gene assigned. PROTEIN_ASSOCIATION:AS40.fsa_assembly.RAST.CDS.3756
- H2O + Precursor Z + 2 Thiocarboxylated MPT synthases <-> 4 H plus + Molybdopterin + 2 Thi S in the cytosol_0. rxn41896, no gene assigned. PROTEIN_ASSOCIATION:AS40.fsa_assembly.RAST.CDS.2850
- H plus + NADPH + Enoylpimeloyl ACP methyl esters <-> NADP + Pimelyl acyl carrier protein methyl ester in the cytosol_0. RXN 11482c, no gene assigned. PROTEIN_ASSOCIATION:AS40.fsa_assembly.RAST.CDS.3756
- Pyruvate + L Aspartate4 semialdehyde <-> H plus + H2O + 2S 4S 4 Hydroxy 2 3 4 5 tetrahydrodipicolinate in the cytosol_0. L aspartate 4 semialdehyde hydro lyase adding pyruvate and cyclizing 2S 4S 4 hydroxy 2 3 4 5 tetrahydrodipicolinate forming, no gene assigned. PROTEIN_ASSOCIATION:(AS40.fsa_assembly.RAST.CDS.3762 or AS40.fsa_assembly.RAST.CDS.2014)